One subsystem of 626369.3 (emmamglass/ProbioticsAndWomensHealth), a genome-scale metabolic model of Granulicatella elegans ATCC 700633: 20 reactions and 3 genes.
The model file names no subsystems; reactions are grouped by the subsystem or pathway that their identifiers have in BiGG, VMH, KEGG or MetaCyc, so a group may be only a fragment of its pathway.
Gene identifiers with a prefix, such as sjp:SJA_C1, appear to be sequence matches in KEGG and can belong to other species.

- 2,3-Epoxyaflatoxin B1 + GSH <=> Aflatoxin B1exo-8,9-epoxide-GSH in the cytosol. glutathione-S-transferase (EC 2.5.1.18), encoded by sjp:SJA_C1-19860 or sar:SAR0971.
- 2,2-Dichlorooxirane + GSH <=> 2-(S-Glutathionyl)acetyl chloride + H+ + Cl- in the cytosol. 1,1-Dichloroethylene-Epoxide:Glutathione S-(Chloroepoxyethyl)Transferase [2-(S-Glutathionyl)Acetyl-Chloride-Forming] (EC 2.5.1.18), encoded by sjp:SJA_C1-19860 or sar:SAR0971.
- TCE + GSH <=> DCVG + H+ + Cl- in the cytosol. Trichloroethene:Glutathione S-(1,2-Dichlorovinyl)Transferase (EC 2.5.1.18), encoded by sjp:SJA_C1-19860 or sar:SAR0971.
- GSH + 2-(S-Glutathionyl)acetyl chloride <=> 2-(S-Glutathionyl)acetyl glutathione + H+ + Cl- in the cytosol. 2-(S-Glutathionyl)Acetyl-Chloride:Glutathione 2-(S-Glutathionyl)Acetyltransferase (EC 2.5.1.18), encoded by sjp:SJA_C1-19860 or sar:SAR0971.
- Chloroacetyl chloride + GSH <=> S-(2-Chloroacetyl)glutathione + H+ + Cl- in the cytosol. Chloroacetyl-Chloride:Glutathione S-Chloroacetyltransferase (EC 2.5.1.18), encoded by sjp:SJA_C1-19860 or sar:SAR0971.
- 1-Nitronaphthalene-5,6-oxide + GSH <=> 1-Nitro-5-hydroxy-6-glutathionyl-5,6-dihydronaphthalene in the cytosol. 1-Nitro-5-Hydroxy-6-Glutathionyl-5,6-Dihydronaphthalene Glutathione-Lyase (Epoxide-Forming) (EC 2.5.1.18), encoded by sjp:SJA_C1-19860 or sar:SAR0971.
- 1-Nitronaphthalene-7,8-oxide + GSH <=> 1-Nitro-7-hydroxy-8-glutathionyl-7,8-dihydronaphthalene in the cytosol. 1-Nitro-7-Hydroxy-8-Glutathionyl-7,8-Dihydronaphthalene Glutathione-Lyase (Epoxide-Forming) (EC 2.5.1.18), encoded by sjp:SJA_C1-19860 or sar:SAR0971.
- Bromobenzene-2,3-oxide + GSH <=> 2,3-Dihydro-2-S-glutathionyl-3-hydroxy bromobenzene in the cytosol. 2,3-Dihydro-2-S-Glutathionyl-3-Hydroxy Bromobenzene Glutathione-Lyase (Epoxide-Forming) (EC 2.5.1.18), encoded by sjp:SJA_C1-19860 or sar:SAR0971.
- Benzo[a]pyrene-cis-7,8-dihydrodiol + GSH <=> 7,8-Dihydro-7-hydroxy-8-S-glutathionyl-benzo[a]pyrene + H2O in the cytosol. 7,8-dihydro-7-hydroxy-8-S-glutathionyl-benzo[a]pyrene hydrolase (EC 2.5.1.18), encoded by sjp:SJA_C1-19860 or sar:SAR0971.
- (1S,2R)-Naphthalene epoxide + GSH <=> (1S)-Hydroxy-(2S)-glutathionyl-1,2-dihydronaphthalene in the cytosol. (1S)-Hydroxy-(2S)-Glutathionyl-1,2-Dihydronaphthalene Glutathione-Lyase (Epoxide-Forming) (EC 2.5.1.18), encoded by sjp:SJA_C1-19860 or sar:SAR0971.
- 2,2-Dichloroacetaldehyde + GSH <=> S-(2,2-Dichloro-1-hydroxy)ethyl glutathione in the cytosol. S-(2,2-Dichloro-1-Hydroxy)Ethyl-Glutathione 2,2-Dichloroacetaldehyde-Lyase (Glutathione-Forming) (EC 2.5.1.18), encoded by sjp:SJA_C1-19860 or sar:SAR0971.
- Benzo[a]pyrene-4,5-oxide + GSH <=> 4,5-Dihydro-4-hydroxy-5-S-glutathionyl-benzo[a]pyrene in the cytosol. 4,5-Dihydro-4-Hydroxy-5-S-Glutathionyl-Benzo[A]Pyrene Glutathione-Lyase (Epoxide-Forming) (EC 2.5.1.18), encoded by sjp:SJA_C1-19860 or sar:SAR0971.
- 2-Bromoacetaldehyde + GSH <=> HBr + S-(Formylmethyl)glutathione + H+ in the cytosol. 2-Bromoacetaldehyde:Glutathione S-(Formylmethyl)Transferase (EC 2.5.1.18), encoded by sjp:SJA_C1-19860 or sar:SAR0971.
- 1,2-Dibromoethane + GSH <=> Glutathione episulfonium ion + H+ + 2 HBr in the cytosol. 1,2-Dibromoethane:Glutathione Ethylenetransferase (EC 2.5.1.18), encoded by sjp:SJA_C1-19860 or sar:SAR0971.
- GSH + (1S,2R)-Naphthalene epoxide <=> (1R)-Glutathionyl-(2R)-hydroxy-1,2-dihydronaphthalene in the cytosol. (1R)-Glutathionyl-(2R)-Hydroxy-1,2-Dihydronaphthalene Glutathione-Lyase (Epoxide-Forming) (EC 2.5.1.18), encoded by sjp:SJA_C1-19860 or sar:SAR0971.
- Bromobenzene-3,4-oxide + GSH <=> 3,4-Dihydro-3-hydroxy-4-S-glutathionyl bromobenzene in the cytosol. 3,4-Dihydro-3-Hydroxy-4-S-Glutathionyl Bromobenzene Glutathione-Lyase (Epoxide-Forming) (EC 2.5.1.18), encoded by sjp:SJA_C1-19860 or sar:SAR0971.
- GSH + 1-Nitronaphthalene-5,6-oxide <=> 1-Nitro-5-glutathionyl-6-hydroxy-5,6-dihydronaphthalene in the cytosol. 1-Nitro-5-Glutathionyl-6-Hydroxy-5,6-Dihydronaphthalene Glutathione-Lyase (Epoxide-Forming) (EC 2.5.1.18), encoded by sjp:SJA_C1-19860 or sar:SAR0971.
- (1R,2S)-Naphthalene epoxide + GSH <=> (1R)-Hydroxy-(2R)-glutathionyl-1,2-dihydronaphthalene in the cytosol. (1R)-Hydroxy-(2R)-Glutathionyl-1,2-Dihydronaphthalene Glutathione-Lyase (Epoxide-Forming) (EC 2.5.1.18), encoded by sjp:SJA_C1-19860 or sar:SAR0971.
- GSH + 1-Nitronaphthalene-7,8-oxide <=> 1-Nitro-7-glutathionyl-8-hydroxy-7,8-dihydronaphthalene in the cytosol. 1-Nitro-7-Glutathionyl-8-Hydroxy-7,8-Dihydronaphthalene Glutathione-Lyase (Epoxide-Forming) (EC 2.5.1.18), encoded by sjp:SJA_C1-19860 or sar:SAR0971.
- Chloral hydrate + NADH + H+ <=> Trichloroethanol + H2O + NAD in the cytosol. Trichloroethanol:NAD+ oxidoreductase (EC 1.1.1.1), encoded by efa:EF0111.

Genes: sjp:SJA_C1-19860, sar:SAR0971, efa:EF0111

Subsystem: Metabolism of xenobiotics by cytochrome P450